Histidine metabolism in Veillonella seminalis (metagenomic species pangenome msp_0923)
Subsystem of Gut microbiome atlas model msp_0923, a genome-scale metabolic model of Veillonella seminalis (metagenomic species pangenome msp_0923). It holds 12 reactions.
The model file names no subsystems; reactions are grouped by the subsystem or pathway that their identifiers have in BiGG, VMH, KEGG or MetaCyc, so a group may be only a fragment of its pathway.

1. 1-(5-Phospho-D-ribosyl)-ATP:pyrophosphate phosphoribosyl-transferase (rxn00789), EC 2.4.2.17
   ATP + PRPP => PPi + Phosphoribosyl-ATP  (cytosol)

2. Phosphoribosyl-ATP pyrophosphohydrolase (rxn02834), EC 3.6.1.31
   H2O + Phosphoribosyl-ATP => PPi + Phosphoribosyl-AMP  (cytosol)

3. 1-(5-phospho-D-ribosyl)-AMP 1,6-hydrolase (rxn02835), EC 3.5.4.19
   H2O + Phosphoribosyl-AMP <=> phosphoribosylformiminoaicar-phosphate  (cytosol)

4. N-(5'-Phospho-D-ribosylformimino)-5-amino-1- (rxn03175), EC 5.3.1.16
   phosphoribosylformiminoaicar-phosphate <=> phosphoribulosylformimino-AICAR-phosphate  (cytosol)

5. Imidazole-glycerol-3-phosphate synthase (rxn03135), EC 2.4.2.-, 4.1.3.-, 4.3.2.10
   L-Glutamine + phosphoribulosylformimino-AICAR-phosphate => L-Glutamate + H+ + D-erythro-imidazol-glycerol-phosphate + AICAR  (cytosol)

6. 5-Formiminotetrahydrofolate:L-glutamate N-formiminotransferase (rxn01641), EC 2.1.2.5
   L-Glutamate + 5-Formiminotetrahydrofolate <=> Tetrahydrofolate + N-Formimino-L-glutamate  (cytosol)

7. 5-Amino-2-oxopentanoate:2-oxoglutarate aminotransferase (rxn02320), EC 2.6.1.9
   2-Oxoglutarate + L-histidinol-phosphate <=> L-Glutamate + imidazole acetol-phosphate  (cytosol)

8. D-erythro-1-(Imidazol-4-yl)glycerol 3-phosphate hydro-lyase (rxn02473), EC 4.2.1.19
   D-erythro-imidazol-glycerol-phosphate => H2O + imidazole acetol-phosphate  (cytosol)

9. L-Histidine ammonia-lyase (rxn00867), EC 4.3.1.3
   L-Histidine <=> NH3 + Urocanate  (cytosol)

10. 4-imidazolone-5-propanoate amidohydrolase (rxn01642), EC 3.5.2.7
   H2O + 4-Imidazolone-5-propanoate => N-Formimino-L-glutamate  (cytosol)

11. 4,5-Dihydro-4-oxo-5-imidazolepropanoate hydro-lyase (rxn02085), EC 4.2.1.49
   4-Imidazolone-5-propanoate => H2O + Urocanate  (cytosol)

12. L-Histidinol-phosphate phosphohydrolase (rxn02160), EC 3.1.3.15
   H2O + L-histidinol-phosphate => Phosphate + H+ + L-Histidinol  (cytosol)